Oxidative Phosphorilation in an organism or community that the file does not name
Subsystem of model_saz_final (SophiaSantos/DesignOptimizationMicrobialCommunities), a genome-scale metabolic model of an organism or community that the file does not name. It holds 10 reactions and 8 genes.

1. NADH (cytop) + 5 H+ (cytop) + Ubiquinone (cytop) => NAD+ (cytop) + 4 H+ (perip) + Ubiquinol (cytop)
   NADH [cytoplasmic] + Ubiquinone [cytoplasmic] + 5 H+ [cytoplasmic] → Ubiquinol [cytoplasmic] + 4 H+ [periplasmic] + NAD+ [cytoplasmic]

2. Ubiquinol + Fumarate => Succinate + Ubiquinone
   Ubiquinol + Fumarate → Succinate + Ubiquinone  (cytoplasmic)

3. Orthophosphate (cytop) + ADP (cytop) + 4 H+ (perip) <=> ATP (cytop) + H2O (cytop) + 4 H+ (cytop)
   ADP [cytoplasmic] + 4 H+ [periplasmic] + Orthophosphate [cytoplasmic] ⇌ ATP [cytoplasmic] + H2O [cytoplasmic] + 4 H+ [cytoplasmic]

4. Ubiquinone + Succinate => Ubiquinol + Fumarate
   Ubiquinol + Fumarate → Succinate + Ubiquinone  (cytoplasmic)
   Genes: (SULAZ_0178 and SULAZ_0123 and SULAZ_0124) or (SULAZ_0123 and SULAZ_0124 and nadB)

5. Diphosphate + H2O => 2 Orthophosphate, EC 3.6.1.1
   Diphosphate + H2O → 2 Orthophosphate  (cytoplasmic)
   Genes: ppa or SULAZ_0125

6. 2 H+ (cytop) + Fe3+ (cytop) + Ferricytochrome c (cytop) => 2 H+ (perip) + Fe2+ (cytop) + Ferrocytochrome c (cytop)
   Fe3+ [cytoplasmic] + Ferricytochrome c [cytoplasmic] + 2 H+ [cytoplasmic] → Fe2+ [cytoplasmic] + Ferrocytochrome c [cytoplasmic] + 2 H+ [periplasmic]

7. 2 Ferrocytochrome c (cytop) + Hydrogen (cytop) => 2 H+ (perip) + 2 Ferricytochrome c (cytop)
   2 Ferrocytochrome c [cytoplasmic] + Hydrogen [cytoplasmic] → 2 Ferricytochrome c [cytoplasmic] + 2 H+ [periplasmic]

8. 2 Ferrocytochrome c (cytop) + Hydrogen sulfide (cytop) <=> Sulfur (cytop) + 2 H+ (perip) + 2 Ferricytochrome c (cytop), EC 1.8.2.3
   2 Ferrocytochrome c [cytoplasmic] + Hydrogen sulfide [cytoplasmic] ⇌ 2 Ferricytochrome c [cytoplasmic] + 2 H+ [periplasmic] + Sulfur [cytoplasmic]
   Genes: SULAZ_1677 or SULAZ_1679

9. 4 H+ (cytop) + Ubiquinol (cytop) + 4 Ferricytochrome c (cytop) => 6 H+ (perip) + Ubiquinone (cytop) + 4 Ferrocytochrome c (cytop)
   Ubiquinol [cytoplasmic] + 4 Ferricytochrome c [cytoplasmic] + 4 H+ [cytoplasmic] → 4 Ferrocytochrome c [cytoplasmic] + 6 H+ [periplasmic] + Ubiquinone [cytoplasmic]

10. 0.5 Oxygen (cytop) + 6 H+ (cytop) + 2 Ferrocytochrome c (cytop) => H2O (cytop) + 4 H+ (perip) + 2 Ferricytochrome c (cytop)
   0.5 Oxygen [cytoplasmic] + 2 Ferrocytochrome c [cytoplasmic] + 6 H+ [cytoplasmic] → 2 Ferricytochrome c [cytoplasmic] + 4 H+ [periplasmic] + H2O [cytoplasmic]

Genes: SULAZ_1677, SULAZ_1679, SULAZ_0178, SULAZ_0123, SULAZ_0124, nadB, ppa, SULAZ_0125